Generated from the BioCyc Pathway/Genome Database Methylococcus capsulatus Bath (xinlia/BuildGEM): coenzyme A biosynthesis I (prokaryotic)
Organism: an organism or community that the file does not name
4 reactions and 3 genes.
The model file names no subsystems; reactions are grouped by the subsystem or pathway that their identifiers have in BiGG, VMH, KEGG or MetaCyc, so a group may be only a fragment of its pathway.

1. phosphopantothenate-cysteine ligase (P-PANTOCYSLIG-RXN), EC 6.3.2.5
   (R)-4'-phosphopantothenate + L-cysteine + CTP <=> (R)-4'-phosphopantothenoyl-L-cysteine + diphosphate + CMP + H+  (CCO-CYTOSOL)
   Genes: MCA2784

2. N-[(R)-4'-Phosphopantothenoyl]-L-cysteine carboxy-lyase (P-PANTOCYSDECARB-RXN), EC 4.1.1.36
   H+ + (R)-4'-phosphopantothenoyl-L-cysteine <=> 4'-phosphopantetheine + CO2  (CCO-CYTOSOL)
   Genes: MCA2784

3. ATP:pantetheine-4'-phosphate adenylyltransferase (PANTEPADENYLYLTRAN-RXN), EC 2.7.7.3
   H+ + 4'-phosphopantetheine + ATP => 3'-dephospho-CoA + diphosphate  (CCO-CYTOSOL)
   Genes: MCA0066

4. ATP:dephospho-CoA 3'-phosphotransferase (DEPHOSPHOCOAKIN-RXN), EC 2.7.1.24
   3'-dephospho-CoA + ATP => CoA + ADP + H+  (CCO-CYTOSOL)
   Genes: MCA2093

Genes: MCA2093, MCA2784, MCA0066